AGORA2 Staphylococcus aureus A9754: Exchange/demand reaction
Organism: Staphylococcus aureus A9754
186 reactions and 112 genes.

1. Demand for ATP, Cytosolic (DM_atp_c_)
   ATP + H2O → ADP + H+ + phosphate  (cytosol)
   MetaNetX MNXR892

2. DNA replication (dreplication)
   → DNA replication  (cytosol)
   Genes: SKAG_RS06820 and SKAG_RS07190 and SKAG_RS17970 and SKAG_RS12175 and SKAG_RS16455 and SKAG_RS06175 and SKAG_RS12180 and SKAG_RS13960 and SKAG_RS07630 and (SKAG_RS16685 or SKAG_RS14875 or SKAG_RS15120) and SKAG_RS07965 and SKAG_RS13965 and SKAG_RS08085 and SKAG_RS08515 and SKAG_RS06070 and unknown genes and SKAG_RS14135 and SKAG_RS06825 and SKAG_RS07635 and SKAG_RS06260 and SKAG_RS13980 and SKAG_RS13985

3. Protein biosynthesis (pbiosynthesis)
   → Protein biosynthesis  (cytosol)
   Genes: SKAG_RS05640 and SKAG_RS08885 and SKAG_RS12160 and SKAG_RS05695 and SKAG_RS08080 and SKAG_RS08905 and SKAG_RS05690 and SKAG_RS08875 and SKAG_RS08900 and SKAG_RS16325 and SKAG_RS14420 and SKAG_RS08890 and unknown gene and (SKAG_RS16630 or SKAG_RS16625) and SKAG_RS08375 and SKAG_RS08235 and unknown gene and SKAG_RS12155 and SKAG_RS16270 and SKAG_RS13955 and SKAG_RS05975 and SKAG_RS08510 and SKAG_RS08810 and SKAG_RS08820 and SKAG_RS14030 and unknown gene and SKAG_RS16330 and SKAG_RS08895 and SKAG_RS06210 and SKAG_RS06085 and SKAG_RS16320 and SKAG_RS08365 and SKAG_RS08420 and SKAG_RS08745 and (SKAG_RS06735 or SKAG_RS08840) and SKAG_RS14880 and SKAG_RS08865 and SKAG_RS15230 and SKAG_RS08785 and SKAG_RS08880 and SKAG_RS08830 and SKAG_RS08495 and SKAG_RS08845 and (SKAG_RS19540 or SKAG_RS06730 or SKAG_RS07910) and SKAG_RS06290 and SKAG_RS16485 and SKAG_RS14000 and SKAG_RS08030 and SKAG_RS06195 and SKAG_RS12150 and SKAG_RS08855 and SKAG_RS08770 and SKAG_RS08860 and SKAG_RS14275 and SKAG_RS08835 and SKAG_RS11250 and SKAG_RS06380 and SKAG_RS08910 and SKAG_RS08295 and SKAG_RS16355 and SKAG_RS06125 and SKAG_RS16280 and SKAG_RS08870 and SKAG_RS14870 and SKAG_RS08740 and SKAG_RS08850 and SKAG_RS08780 and SKAG_RS07100 and SKAG_RS16585 and SKAG_RS08290 and SKAG_RS08825 and SKAG_RS16360 and SKAG_RS04960 and SKAG_RS14225 and SKAG_RS08490 and SKAG_RS08790 and SKAG_RS08815

4. RNA transcription (rtranscription)
   → RNA transcription  (cytosol)
   Genes: SKAG_RS16345 and SKAG_RS06205 and SKAG_RS07115 and SKAG_RS16340 and SKAG_RS13950 and unknown gene and SKAG_RS14055 and SKAG_RS08775 and SKAG_RS14060 and SKAG_RS07960 and SKAG_RS06170 and unknown gene and SKAG_RS06345

Boundary reactions, cytosol, leaves the system: 4-Hydroxy-benzyl alcohol; 5-deoxyribose; 5-Methylthio-D-ribose; S-Adenosyl-4-methylthio-2-oxobutanoate; Hydroquinone; Sodium; Biotin; 5-Deoxyadenosine; KDO(2)-lipid IV(A) with laurate; teichuronic acid (GlcA + GalNac, 45 repeating unit).

Boundary reactions, cytosol, both ways: 4,5-dihydroxy-2,3-pentanedione; Produced biomass; Peptidoglycan polymer (n-1 subunits); Sulfur.

Boundary reactions, extracellular space, both ways: 2-Oxobutanoate; 4-Amino-5-hydroxymethyl-2-methylpyrimidine; 5-Aminosalicylic Acid (Mesalamine); 7-Aminoclonazepam; Acetate; N-Acetyl-5-Aminosalicylic Acid; Acetaldehyde; N-acetyl-D-glucosamine; N-Acetylisoniazid; N-acetylneuraminate; (R)-Acetoin; Adenine; Adenosine; Adenosylcobalamin; 2-Oxoglutarate; D-alanine; L-alanine; L-alanyl-L-aspartate; L-alanyl-L-glutamine; L-alanyl-L-glutamate; L-alanylglycine; L-alanyl-L-histidine; L-alanyl-L-leucine; L-alanyl-L-threonine; 7-Amino Nitrozepam; L-arabinose; Arbutin; L-arginine; Arsenobetaine; arsenite; arsenate; L-aspartate; Biotin; benzoate; Benzamide; calcium(2+); Cob(I)alamin; Cadmium; L-cysteinylglycine; Chloramphenicol; Choline; Choline sulfate; Citrate; Chloride; Carbon dioxide; Co2+; L-Carnitine; crotonobetaine; Cu2+; L-cysteine; Cytidine; Clonazepam; 2-deoxyadenosine; Deoxycytidine; Gemcitabine; 2,2-Difluorodeoxyuridine; Deoxyguanosine; Diacetyl; Deoxyinosine; 2-deoxy-D-ribose; Deoxyuridine; Ethanol; formaldehyde; Fe2+; Fe3+; Ferrichrome; Folate; Formate; D-Fructose; L-Fucose 1-phosphate; D-Glucose 6-phosphate; D-Galactose; galactitol; D-Glucosamine; gamma-butyrobetaine; D-glucose; D-gluconate; L-glutamine; L-glutamate; Glycine; Glycyl-L-asparagine; Glycyl-L-aspartate; glycine betaine; Glycerol; Glycerol 3-phosphate; Gly-Cys; Glycyl-L-glutamine; Glycyl-L-glutamate; Glycylleucine; Glycyl-L-methionine; Glycylphenylalanine; Glycylproline; Glycyl-L-tyrosine; proton; Water; Hydrogen sulfide; Hg2+; L-histidine; L-isoleucine; Inosine; Isoniazid; potassium; D-lactate; L-lactate; Lactose; L-leucine; L-lysine; L-malate; Maltose; Maltohexaose; maltotriose; D-Mannose; D-Mannose 6-phosphate; methanol; D-Methionine; L-methionine; L-methionyl-L-alanine; L-methionine-R-sulfoxide; L-Methionine Sulfoxide; magnesium; Mn2+; D-Mannitol; Menaquinone 7; Menaquinone 8; Sodium; Nicotinate; Nicotinamide; Nitrosochloramphenicol; Ammonium; nickel; Nitrite; Nitrate; Nitrazepam, Benzalin, Neozepam; O2; octadecanoate (n-C18:0); Ornithine; Lead; Protoheme; hydrogenphosphate; Pimelate; (R)-Pantothenate; Diphosphate; L-proline; Putrescine; R406; R788 (Fostamatinib); D-ribose; Riboflavin; Salicin; D-glucitol.

Boundary reactions, extracellular space, both ways: D-serine; L-serine; Siroheme; sulfate; Spermidine; Succinate; Sucrose; Thiamin; Thymidine; trimethylamine; Trimethylamine N-oxide; Trehalose; uracil; Urea; Uridine; L-valine; Xanthine; Zinc.

Genes: SKAG_RS06820, SKAG_RS07190, SKAG_RS17970, SKAG_RS12175, SKAG_RS16455, SKAG_RS06175, SKAG_RS12180, SKAG_RS13960, SKAG_RS07630, SKAG_RS16685, SKAG_RS14875, SKAG_RS15120, SKAG_RS07965, SKAG_RS13965, SKAG_RS08085, SKAG_RS08515, SKAG_RS06070, SKAG_RS14135, SKAG_RS06825, SKAG_RS07635, SKAG_RS06260, SKAG_RS13980, SKAG_RS13985, SKAG_RS05640, SKAG_RS08885, SKAG_RS12160, SKAG_RS05695, SKAG_RS08080, SKAG_RS08905, SKAG_RS05690, SKAG_RS08875, SKAG_RS08900, SKAG_RS16325, SKAG_RS14420, SKAG_RS08890, SKAG_RS16630, SKAG_RS16625, SKAG_RS08375, SKAG_RS08235, SKAG_RS12155, SKAG_RS16270, SKAG_RS13955, SKAG_RS05975, SKAG_RS08510, SKAG_RS08810, SKAG_RS08820, SKAG_RS14030, SKAG_RS16330, SKAG_RS08895, SKAG_RS06210, SKAG_RS06085, SKAG_RS16320, SKAG_RS08365, SKAG_RS08420, SKAG_RS08745, SKAG_RS06735, SKAG_RS08840, SKAG_RS14880, SKAG_RS08865, SKAG_RS15230, SKAG_RS08785, SKAG_RS08880, SKAG_RS08830, SKAG_RS08495, SKAG_RS08845, SKAG_RS19540, SKAG_RS06730, SKAG_RS07910, SKAG_RS06290, SKAG_RS16485, SKAG_RS14000, SKAG_RS08030, SKAG_RS06195, SKAG_RS12150, SKAG_RS08855, SKAG_RS08770, SKAG_RS08860, SKAG_RS14275, SKAG_RS08835, SKAG_RS11250, SKAG_RS06380, SKAG_RS08910, SKAG_RS08295, SKAG_RS16355, SKAG_RS06125, SKAG_RS16280, SKAG_RS08870, SKAG_RS14870, SKAG_RS08740, SKAG_RS08850, SKAG_RS08780, SKAG_RS07100, SKAG_RS16585, SKAG_RS08290, SKAG_RS08825, SKAG_RS16360, SKAG_RS04960, SKAG_RS14225, SKAG_RS08490, SKAG_RS08790, SKAG_RS08815, SKAG_RS16345, SKAG_RS06205, SKAG_RS07115, SKAG_RS16340, SKAG_RS13950, SKAG_RS14055, SKAG_RS08775, SKAG_RS14060, SKAG_RS07960, SKAG_RS06170, SKAG_RS06345